Organism: Bartonella henselae
Category: Metabolite Pathway / Metabolic
Propagated by homology from SMP0653539

Summary:
The metabolism of 1-Acyl-sn-glycero-3-phosphoethanolamine compounds represents a tightly coordinated sequence of biosynthetic and degradative processes that connect lipid metabolism with central carbon pathways such as glycolysis. The pathway typically begins with the formation of glycerol 3-phosphate, generated through the NADPH-dependent reduction of dihydroxyacetone phosphate (DHAP) by glycerol-3-phosphate dehydrogenase, linking the lipid pathway to glycolytic intermediates. This glycerol 3-phosphate then serves as a foundational scaffold for phospholipid biosynthesis. In the first acylation step, glycerol-3-phosphate acyltransferase transfers an acyl group from a corresponding acyl-CoA (such as lauroyl-, myristoyl-, or palmitoyl-CoA) to the sn-1 position, producing a lysophosphatidic acid (LysoPA) species. A second acyl chain, typically unsaturated, is added at the sn-2 position by 1-acylglycerol-3-phosphate O-acyltransferase, forming a fully acylated phosphatidic acid (PA). This PA is then activated by CDP-diglyceride synthetase using cytidine triphosphate (CTP) to yield CDP-diacylglycerol (CDP-DG), a key intermediate in the biosynthesis of phospholipids. Through the action of phosphatidylserine synthase, L-serine is incorporated to form phosphatidylserine (PS), which is subsequently decarboxylated by phosphatidylserine decarboxylase to produce phosphatidylethanolamine (PE). This PE can then undergo N-acylation of its ethanolamine headgroup, catalyzed by phospholipase A1, which transfers an additional acyl group (often saturated) from an acyl-CoA to form 1-Acyl-sn-glycero-3-phosphoethanolamine (N-acyl-PE). At this point, the N-acyl-PE molecule may function as a membrane-associated signaling or structural lipid. However, it can also be routed back into central metabolism. Glycerophosphoryl diester phosphodiesterase hydrolyzes the compound to yield 1-acyl-sn-glycerol 3-phosphate, ethanolamine, and a proton. The liberated ethanolamine is further catabolized by ethanolamine ammonia-lyase, which converts it into acetaldehyde and ammonia. Acetaldehyde is then oxidized by acetaldehyde dehydrogenase in the presence of NAD⁺ and Coenzyme A to form acetyl-CoA, a core metabolic intermediate that feeds directly into the TCA cycle or glycolysis via the acetyl-CoA.

Pathway: 2-Acyl-sn-glycero-3-phosphoglycerol (N-C16:1) metabolism (SMP0694147)